filtered-Reactions.tbl (DriesClose/Validation-PaRMMoSaHN): (8E,10E)-dodeca-8,10-dienol biosynthesis
Organism: an organism or community that the file does not name
19 reactions and 2 genes.

reaction | equation | compartment | EC | gene rule | PMID
rxn00598_c0: Succinyl-CoA:acetyl-CoA C-acyltransferase | CoA + 3-Oxoadipyl-CoA -> Acetyl-CoA + Succinyl-CoA | cytosol | 2.3.1.9, 2.3.1.16 | MAHDIM_08525 or MAHDIM_10125 | -
rxn00676_c0: acetyl-CoA:propanoyl-CoA 2-C-acetyltransferase | Acetyl-CoA + Propionyl-CoA <-> CoA + 2-Methylacetoacetyl-CoA | cytosol | 2.3.1.9, 2.3.1.16 | MAHDIM_08525 or MAHDIM_10125 | -
rxn00874_c0: butanoyl-CoA:acetyl-CoA C-butanoyltransferase | Acetyl-CoA + Butyryl-CoA <-> CoA + 3-Oxohexanoyl-CoA | cytosol | 2.3.1.9, 2.3.1.16 | MAHDIM_08525 or MAHDIM_10125 | -
rxn02680_c0: Octanoyl-CoA:acetyl-CoA C-acyltransferase | Acetyl-CoA + Octanoyl-CoA <-> CoA + 3-Oxodecanoyl-CoA | cytosol | 2.3.1.9, 2.3.1.16 | MAHDIM_08525 or MAHDIM_10125 | -
rxn02804_c0: myristoyl-CoA:acetylCoA C-myristoyltransferase | Acetyl-CoA + Myristoyl-CoA <-> CoA + 3-Oxopalmitoyl-CoA | cytosol | 2.3.1.9, 2.3.1.16 | MAHDIM_08525 or MAHDIM_10125 | -
rxn03243_c0: Decanoyl-CoA:acetyl-CoA C-acyltransferase | Acetyl-CoA + Decanoyl-CoA <-> CoA + 3-Oxododecanoyl-CoA | cytosol | 2.3.1.9, 2.3.1.16 | MAHDIM_08525 or MAHDIM_10125 | -
rxn03248_c0: Hexanoyl-CoA:acetyl-CoA C-acyltransferase | Acetyl-CoA + Hexanoyl-CoA <-> CoA + 3-Oxooctanoyl-CoA | cytosol | 2.3.1.9, 2.3.1.16 | MAHDIM_08525 or MAHDIM_10125 | -
rxn03796_c0: rxn03796 | CoA + Benzoyl acetyl-CoA <-> H+ + Acetyl-CoA + Benzoyl-CoA | cytosol | 2.3.1.9, 2.3.1.16 | MAHDIM_08525 or MAHDIM_10125 | -
rxn05831_c0: Acyl-CoA:acetyl-CoA C-acyltransferase | Acetyl-CoA + Acyl-CoA <-> CoA + 3-Oxoacyl-CoA | cytosol | 2.3.1.9, 2.3.1.16 | MAHDIM_08525 or MAHDIM_10125 | -
rxn06510_c0: Lauroyl-CoA:acetyl-CoA C-acyltransferase | Acetyl-CoA + Lauroyl-CoA <-> CoA + 3-Oxotetradecanoyl-CoA | cytosol | 2.3.1.9, 2.3.1.16 | MAHDIM_08525 or MAHDIM_10125 | -
rxn07681_c0: rxn07681 | Acetyl-CoA + OPC6-CoA <-> CoA + 3-Oxo-OPC8-CoA | cytosol | 2.3.1.9, 2.3.1.16 | MAHDIM_08525 or MAHDIM_10125 | -
rxn07685_c0: rxn07685 | Acetyl-CoA + OPC4-CoA <-> CoA + 3-Oxo-OPC6-CoA | cytosol | 2.3.1.9, 2.3.1.16 | MAHDIM_08525 or MAHDIM_10125 | -
rxn07689_c0: rxn07689 | Acetyl-CoA + (+)-7-Isojasmonic acid CoA <-> CoA + 3-Oxo-OPC4-CoA | cytosol | 2.3.1.9, 2.3.1.16 | MAHDIM_08525 or MAHDIM_10125 | -
rxn07727_c0: rxn07727 | Acetyl-CoA + (4Z,7Z,10Z,13Z,16Z,19Z)-Docosahexaenoyl-CoA <-> CoA + (6Z,9Z,12Z,15Z,18Z,21Z)-3-Oxotetracosahexa-6,9,12,15,18,21-enoyl-CoA | cytosol | 2.3.1.9, 2.3.1.16 | MAHDIM_08525 or MAHDIM_10125 | -
rxn07743_c0: rxn07743 | Acetyl-CoA + (4Z,7Z,10Z,13Z,16Z)-Docosapentaenoyl-CoA <-> CoA + (6Z,9Z,12Z,15Z,18Z)-3-Oxotetracosapenta-6,9,12,15,18-enoyl-CoA | cytosol | 2.3.1.9, 2.3.1.16 | MAHDIM_08525 or MAHDIM_10125 | -
rxn07880_c0: 7-methyl-3-oxo-6-octenoyl-CoA:acetyl-CoA C-acyltransferase | CoA + 7-Methyl-3-oxo-6-octenoyl-CoA <-> Acetyl-CoA + 5-Methylhex-4-enoyl-CoA | cytosol | 2.3.1.9, 2.3.1.16 | MAHDIM_08525 or MAHDIM_10125 | -
rxn07884_c0: 3-methylcrotonyl-CoA:acetyl-CoA C-acyltransferase | CoA + 5-Methyl-3-oxo-4-hexenoyl-CoA <-> H+ + Acetyl-CoA + Dimethylacryloyl-CoA | cytosol | 2.3.1.9, 2.3.1.16 | MAHDIM_08525 or MAHDIM_10125 | -
rxn03288_c0: acetyl-CoA C-acyltransferase, putative / 3-ketoacyl-CoA thiolase, putative | CoA + 3alpha,7alpha-Dihydroxy-5beta-24-oxocholestanoyl-CoA -> Propionyl-CoA + Chenodeoxyglycocholoyl-CoA | cytosol | 2.3.1.9, 2.3.1.16 | MAHDIM_08525 or MAHDIM_10125 | -
rxn08767_c0: 3-ketoacyl-CoA thiolase | CoA + 3-Oxostearoyl-CoA -> H+ + Acetyl-CoA + Palmitoyl-CoA | cytosol | 2.3.1.9, 2.3.1.16 | MAHDIM_08525 or MAHDIM_10125 | -